One subsystem of KBase model GCF_000236705.1, a genome-scale metabolic model of Owenweeksia hongkongensis DSM 17368: 17 reactions and 7 genes.
The model file names no subsystems; reactions are grouped by the subsystem or pathway that their identifiers have in BiGG, VMH, KEGG or MetaCyc, so a group may be only a fragment of its pathway.

1. (S)-3-Hydroxyhexadecanoyl-CoA:NAD+ oxidoreductase, EC 1.1.1.211, 1.1.1.35
   NAD + (S)-3-Hydroxyhexadecanoyl-CoA <=> NADH + H+ + 3-Oxopalmitoyl-CoA  (cytosol)
   Genes: OWEHO_RS11140 and OWEHO_RS07995

2. myristoyl-CoA:acetylCoA C-myristoyltransferase, EC 2.3.1.155, 2.3.1.16
   Acetyl-CoA + Myristoyl-CoA <=> CoA + 3-Oxopalmitoyl-CoA  (cytosol)
   Genes: OWEHO_RS11100 and OWEHO_RS07990

3. Hexanoyl-CoA:acetyl-CoA C-acyltransferase, EC 2.3.1.16
   Acetyl-CoA + Hexanoyl-CoA <=> CoA + 3-Oxooctanoyl-CoA  (cytosol)
   Genes: OWEHO_RS11100 and OWEHO_RS07990

4. (S)-Hydroxyoctanoyl-CoA:NAD+ oxidoreductase, EC 1.1.1.211, 1.1.1.35
   NAD + (S)-Hydroxyoctanoyl-CoA <=> NADH + H+ + 3-Oxooctanoyl-CoA  (cytosol)
   Genes: OWEHO_RS11140 and OWEHO_RS07995

5. (S)-Hydroxydecanoyl-CoA hydro-lyase, EC 4.2.1.17, 4.2.1.74
   (S)-Hydroxydecanoyl-CoA <=> H2O + (2E)-Decenoyl-CoA  (cytosol)
   Genes: OWEHO_RS11150 and OWEHO_RS11795

6. (S)-3-Hydroxydodecanoyl-CoA hydro-lyase, EC 4.2.1.17, 4.2.1.74
   (S)-3-Hydroxydodecanoyl-CoA <=> H2O + (2E)-Dodecenoyl-CoA  (cytosol)
   Genes: OWEHO_RS11150 and OWEHO_RS11795

7. (S)-3-Hydroxytetradecanoyl-CoA:NAD+ oxidoreductase, EC 1.1.1.211, 1.1.1.35
   NAD + (S)-3-Hydroxytetradecanoyl-CoA <=> NADH + H+ + 3-Oxotetradecanoyl-CoA  (cytosol)
   Genes: OWEHO_RS11140 and OWEHO_RS07995

8. Lauroyl-CoA:acetyl-CoA C-acyltransferase, EC 2.3.1.16
   Acetyl-CoA + Lauroyl-CoA <=> CoA + 3-Oxotetradecanoyl-CoA  (cytosol)
   Genes: OWEHO_RS11100 and OWEHO_RS07990

9. (S)-3-Hydroxyhexadecanoyl-CoA hydro-lyase, EC 4.2.1.17, 4.2.1.74
   (S)-3-Hydroxyhexadecanoyl-CoA <=> H2O + (2E)-Hexadecenoyl-CoA  (cytosol)
   Genes: OWEHO_RS11150 and OWEHO_RS11795

10. (S)-Hydroxydecanoyl-CoA:NAD+ oxidoreductase, EC 1.1.1.211, 1.1.1.35
   NAD + (S)-Hydroxydecanoyl-CoA <=> NADH + H+ + 3-Oxodecanoyl-CoA  (cytosol)
   Genes: OWEHO_RS11140 and OWEHO_RS07995

11. Octanoyl-CoA:acetyl-CoA C-acyltransferase, EC 2.3.1.16
   Acetyl-CoA + Octanoyl-CoA <=> CoA + 3-Oxodecanoyl-CoA  (cytosol)
   Genes: OWEHO_RS11100 and OWEHO_RS07990

12. (S)-Hydroxyoctanoyl-CoA hydro-lyase, EC 4.2.1.17, 4.2.1.74
   (S)-Hydroxyoctanoyl-CoA <=> H2O + (2E)-Octenoyl-CoA  (cytosol)
   Genes: OWEHO_RS11150 and OWEHO_RS11795

13. Decanoyl-CoA:acetyl-CoA C-acyltransferase, EC 2.3.1.16
   Acetyl-CoA + Decanoyl-CoA <=> CoA + 3-Oxododecanoyl-CoA  (cytosol)
   Genes: OWEHO_RS11100 and OWEHO_RS07990

14. (S)-3-Hydroxydodecanoyl-CoA:NAD+ oxidoreductase, EC 1.1.1.211, 1.1.1.35
   NAD + (S)-3-Hydroxydodecanoyl-CoA <=> NADH + H+ + 3-Oxododecanoyl-CoA  (cytosol)
   Genes: OWEHO_RS11140 and OWEHO_RS07995

15. (S)-Hydroxyhexanoyl-CoA:NAD+ oxidoreductase, EC 1.1.1.211, 1.1.1.35
   NAD + (S)-Hydroxyhexanoyl-CoA <=> NADH + H+ + 3-Oxohexanoyl-CoA  (cytosol)
   Genes: OWEHO_RS11140 and OWEHO_RS07995

16. butanoyl-CoA:acetyl-CoA C-butanoyltransferase, EC 2.3.1.16, 2.3.1.9
   Acetyl-CoA + Butyryl-CoA <=> CoA + 3-Oxohexanoyl-CoA  (cytosol)
   Genes: (OWEHO_RS11100 and OWEHO_RS07990) or (OWEHO_RS11100 and OWEHO_RS07990 and OWEHO_RS05315)

17. (S)-3-Hydroxytetradecanoyl-CoA hydro-lyase, EC 4.2.1.17, 4.2.1.74
   (S)-3-Hydroxytetradecanoyl-CoA <=> H2O + (2E)-Tetradecenoyl-CoA  (cytosol)
   Genes: OWEHO_RS11150 and OWEHO_RS11795

Genes: OWEHO_RS11140, OWEHO_RS07995, OWEHO_RS11100, OWEHO_RS07990, OWEHO_RS11150, OWEHO_RS11795, OWEHO_RS05315

Subsystem: Fatty acid elongation